One subsystem of 376_genome (pavan-kumar-s/community_modelling), a genome-scale metabolic model of an organism or community that the file does not name: 5 reactions and 1 gene.

1. acyl-CoA oxidase (octadecanoyl-CoA), peroxisomal, EC 1.3.3.6
   H+ + O2 + strcoa -> H2O2 + (2E)-Octadecenoyl-CoA  (cytosol)
   Genes: NODE_9_128667_129710

2. acyl-CoA oxidase (hexadecanoyl-CoA), peroxisomal, EC 1.3.3.6
   O2 + Palmitoyl-CoA -> H2O2 + (2E)-Hexadecenoyl-CoA  (cytosol)
   Genes: NODE_9_128667_129710

3. acyl-CoA oxidase, EC 1.3.3.6
   O2 + Myristoyl-CoA -> H2O2 + (2E)-Tetradecenoyl-CoA  (cytosol)
   Genes: NODE_9_128667_129710

4. acyl-CoA oxidase (dodecanoyl-CoA), peroxisomal, EC 1.3.3.6
   O2 + Lauroyl-CoA -> H2O2 + (2E)-Dodecenoyl-CoA  (cytosol)
   Genes: NODE_9_128667_129710

5. acyl-CoA oxidase (decanoyl-CoA), peroxisomal, EC 1.3.3.6
   O2 + Decanoyl-CoA -> H2O2 + (2E)-Decenoyl-CoA  (cytosol)
   Genes: NODE_9_128667_129710

Subsystem: propanoyl-CoA degradation II